One subsystem of AGORA2 Bacillus pumilus ATCC 7061, a genome-scale metabolic model of Bacillus pumilus ATCC 7061, version 2.01: 10 reactions and 17 genes.

- 2 Acetyl-CoA <-> Acetoacetyl-CoA + CoA in the cytosol. Acetyl Coenzyme A C-Acetyltransferase (EC 2.3.1.9), encoded by g.2139.peg.1922 or (g.2139.peg.554 or g.2139.peg.2711) or (g.2139.peg.2711 or g.2139.peg.554).
- chorismate + L-glutamine -> anthranilate + L-glutamate + H+ + Pyruvate in the cytosol. anthranilate synthase (EC 4.1.3.27), encoded by 536229.4.2770_1.peg or 536229.4.3894_2.peg.
- anthranilate + 5-Phospho-alpha-D-ribose 1-diphosphate -> Diphosphate + N-(5-Phospho-D-ribosyl)anthranilate in the cytosol. anthranilate phosphoribosyltransferase (EC 2.4.2.18), encoded by 536229.4.2771_5.peg.
- N-(5-Phospho-D-ribosyl)anthranilate <-> 1-(2-Carboxyphenylamino)-1-deoxy-D-ribulose 5-phosphate in the cytosol. phosphoribosylanthranilate isomerase (EC 5.3.1.24), encoded by 536229.4.2773_6.peg.
- 1-(2-Carboxyphenylamino)-1-deoxy-D-ribulose 5-phosphate + H+ -> C-(3-Indolyl)-glycerol 3-phosphate + CO2 + H2O in the cytosol. indole-3-glycerol-phosphate synthase (EC 4.1.1.48), encoded by 536229.4.2772_9.peg.
- C-(3-Indolyl)-glycerol 3-phosphate + L-serine -> Glyceraldehyde 3-phosphate + H2O + L-tryptophan in the cytosol. tryptophan synthase (indoleglycerol phosphate) (EC 4.2.1.20), encoded by 536229.4.2774_11.peg or 536229.4.2775_11.peg or 536229.4.2776_10.peg.
- 2-Oxoglutarate + L-tryptophan <-> L-glutamate + Indolepyruvate in the cytosol. tryptophan transaminase (EC 2.6.1.27), encoded by 536229.4.peg.2777.
- C-(3-Indolyl)-glycerol 3-phosphate -> Glyceraldehyde 3-phosphate + Indole in the cytosol. tryptophan synthase (indoleglycerol phosphate) (EC 4.1.2.8, 4.2.1.20), encoded by 536229.4.peg.2774 or 536229.4.peg.2775 or 536229.4.peg.2776.
- Indole + L-serine -> H2O + L-tryptophan in the cytosol. tryptophan synthase (indole) (EC 4.2.1.122, 4.2.1.20), encoded by 536229.4.peg.2774 or 536229.4.peg.2775 or 536229.4.peg.2776.
- chorismate + Ammonium -> anthranilate + H2O + H+ + Pyruvate in the cytosol. anthranilate synthase 2 (EC 4.1.3.27), encoded by 536229.4.peg.2770 or 536229.4.peg.3894.

Genes: g.2139.peg.1922, g.2139.peg.554, g.2139.peg.2711, 536229.4.2771_5.peg, 536229.4.2770_1.peg, 536229.4.3894_2.peg, 536229.4.peg.2770, 536229.4.peg.3894, 536229.4.2772_9.peg, 536229.4.2773_6.peg, 536229.4.2774_11.peg, 536229.4.2775_11.peg, 536229.4.2776_10.peg, 536229.4.peg.2774, 536229.4.peg.2775, 536229.4.peg.2776, 536229.4.peg.2777

Subsystem: Tryptophan metabolism